Streptomycin biosynthesis in an organism or community that the file does not name (part 2 of 2)
Subsystem of irreversible_cochliobolus_maize_leaf_community (niazchebuet/mazie_CH), a genome-scale metabolic model of an organism or community that the file does not name. It holds 18 reactions and 45 genes.
The model file names no subsystems; reactions are grouped by the subsystem or pathway that their identifiers have in BiGG, VMH, KEGG or MetaCyc, so a group may be only a fragment of its pathway.

- dTDP-4-Dehydro-6-Deoxy-Beta-L-Mannose + H+ + NADPH → dTDP-6-Deoxy-L-Mannose + NADP in the nucleus. dTDP-6-deoxy-L-mannose NADP+ 4-oxidoreductase (rev), encoded by GRMZM2G031311 or GRMZM5G878607 or GRMZM2G031311 or GRMZM2G078480 or GRMZM2G031311 or GRMZM2G145460 or GRMZM2G031311 or GRMZM2G177373 or GRMZM2G031311 or GRMZM2G455306 or GRMZM2G031311 or GRMZM2G115124 or GRMZM2G031311 or GRMZM2G029856 or GRMZM2G031311 or GRMZM5G830983 or GRMZM2G031311 or GRMZM2G347717 or GRMZM2G031311 or GRMZM2G166767 or GRMZM2G031311 or GRMZM2G165357 or GRMZM2G031311 or GRMZM2G017678 or GRMZM2G031311 or GRMZM2G007404 or GRMZM2G031311 or GRMZM2G370048 or GRMZM2G031311 or GRMZM2G138410 or GRMZM2G031311 or GRMZM2G382038 or GRMZM2G031311 or GRMZM2G429118 or GRMZM2G031311 or GRMZM2G052336 or GRMZM2G031311 or GRMZM2G007195 or GRMZM2G031311 or GRMZM2G072911 or GRMZM2G031311 or GRMZM2G180922 or GRMZM2G031311 or GRMZM2G110558 or GRMZM2G031311 or GRMZM2G143651 or GRMZM2G031311 or GRMZM2G171662 or GRMZM2G031311 or GRMZM2G052357 or GRMZM2G031311 or GRMZM2G042179 or GRMZM2G031311 or GRMZM2G381473 or GRMZM2G031311 or GRMZM2G359234 or GRMZM2G031311 or gpm461b or GRMZM2G031311 or GRMZM2G170336 or GRMZM2G031311 or GRMZM2G044027 or GRMZM2G031311 or GRMZM2G044281 or GRMZM2G031311 or GRMZM2G000632 or GRMZM2G031311 or GRMZM2G038598 or GRMZM2G031311 or GRMZM2G149224 or GRMZM2G031311 or GRMZM2G161233 or GRMZM2G031311 or GRMZM2G157772 or GRMZM2G031311 or GRMZM2G136439 or GRMZM2G031311 or GRMZM2G469523 or GRMZM2G031311 or GRMZM2G300412 or GRMZM5G878607 or GRMZM2G078480 or GRMZM5G878607 or GRMZM2G145460 or GRMZM5G878607 or GRMZM2G177373 or GRMZM5G878607 or GRMZM2G455306 or GRMZM5G878607 or GRMZM2G115124 or GRMZM5G878607 or GRMZM2G029856 or GRMZM5G878607 or GRMZM5G830983 or GRMZM5G878607 or GRMZM2G347717 or GRMZM5G878607 or GRMZM2G166767 or GRMZM5G878607 or GRMZM2G165357 or GRMZM5G878607 or GRMZM2G017678 or GRMZM5G878607 or GRMZM2G007404 or GRMZM5G878607 or GRMZM2G370048 or GRMZM5G878607 or GRMZM2G138410 or GRMZM5G878607 or GRMZM2G382038 or GRMZM5G878607 or GRMZM2G429118 or GRMZM5G878607 or GRMZM2G052336 or GRMZM5G878607 or GRMZM2G007195 or GRMZM5G878607 or GRMZM2G072911 or GRMZM5G878607 or GRMZM2G180922 or GRMZM5G878607 or GRMZM2G110558 or GRMZM5G878607 or GRMZM2G143651 or GRMZM5G878607 or GRMZM2G171662 or GRMZM5G878607 or GRMZM2G052357 or GRMZM5G878607 or GRMZM2G042179 or GRMZM5G878607 or GRMZM2G381473 or GRMZM5G878607 or GRMZM2G359234 or GRMZM5G878607 or gpm461b or GRMZM5G878607 or GRMZM2G170336 or GRMZM5G878607 or GRMZM2G044027 or GRMZM5G878607 or GRMZM2G044281 or GRMZM5G878607 or GRMZM2G000632 or GRMZM5G878607 or GRMZM2G038598 or GRMZM5G878607 or GRMZM2G149224 or GRMZM5G878607 or GRMZM2G161233 or GRMZM5G878607 or GRMZM2G157772 or GRMZM5G878607 or GRMZM2G136439 or GRMZM5G878607 or GRMZM2G469523 or GRMZM5G878607 or GRMZM2G300412 or GRMZM2G078480 or GRMZM2G145460 or GRMZM2G078480 or GRMZM2G177373 or GRMZM2G078480 or GRMZM2G455306 or GRMZM2G078480 or GRMZM2G115124 or GRMZM2G078480 or GRMZM2G029856 or GRMZM2G078480 or GRMZM5G830983 or GRMZM2G078480 or GRMZM2G347717 or GRMZM2G078480 or GRMZM2G166767 or GRMZM2G078480 or GRMZM2G165357 or GRMZM2G078480 or GRMZM2G017678 or GRMZM2G078480 or GRMZM2G007404 or GRMZM2G078480 or GRMZM2G370048 or GRMZM2G078480 or GRMZM2G138410 or GRMZM2G078480 or GRMZM2G382038 or GRMZM2G078480 or GRMZM2G429118 or GRMZM2G078480 or GRMZM2G052336 or GRMZM2G078480 or GRMZM2G007195 or GRMZM2G078480 or GRMZM2G072911 or GRMZM2G078480 or GRMZM2G180922 or GRMZM2G078480 or GRMZM2G110558 or GRMZM2G078480 or GRMZM2G143651 or GRMZM2G078480 or GRMZM2G171662 or GRMZM2G078480 or GRMZM2G052357 or GRMZM2G078480 or GRMZM2G042179 or GRMZM2G078480 or GRMZM2G381473 or GRMZM2G078480 or GRMZM2G359234 or GRMZM2G078480 or gpm461b or GRMZM2G078480 or GRMZM2G170336 or GRMZM2G078480 or GRMZM2G044027 or GRMZM2G078480 or GRMZM2G044281 or GRMZM2G078480 or GRMZM2G000632 or GRMZM2G078480 or GRMZM2G038598 or GRMZM2G078480 or GRMZM2G149224 or GRMZM2G078480 or GRMZM2G161233 or GRMZM2G078480 or GRMZM2G157772 or GRMZM2G078480 or GRMZM2G136439 or GRMZM2G078480 or GRMZM2G469523 or GRMZM2G078480 or GRMZM2G300412 or GRMZM2G145460 or GRMZM2G177373 or GRMZM2G145460 or GRMZM2G455306 or GRMZM2G145460 or GRMZM2G115124 or GRMZM2G145460 or GRMZM2G029856 or GRMZM2G145460 or GRMZM5G830983 or GRMZM2G145460 or GRMZM2G347717 or GRMZM2G145460 or GRMZM2G166767 or GRMZM2G145460 or GRMZM2G165357 or GRMZM2G145460 or GRMZM2G017678 or GRMZM2G145460 or GRMZM2G007404 or GRMZM2G145460 or GRMZM2G370048 or GRMZM2G145460 or GRMZM2G138410 or GRMZM2G145460 or GRMZM2G382038 or GRMZM2G145460 or GRMZM2G429118 or GRMZM2G145460 or GRMZM2G052336 or GRMZM2G145460 or GRMZM2G007195 or GRMZM2G145460 or GRMZM2G072911 or GRMZM2G145460 or GRMZM2G180922 or GRMZM2G145460 or GRMZM2G110558 or GRMZM2G145460 or GRMZM2G143651 or GRMZM2G145460 or GRMZM2G171662 or GRMZM2G145460 or GRMZM2G052357 or GRMZM2G145460 or GRMZM2G042179 or GRMZM2G145460 or GRMZM2G381473 or GRMZM2G145460 or GRMZM2G359234 or GRMZM2G145460 or gpm461b or GRMZM2G145460 or GRMZM2G170336 or GRMZM2G145460 or GRMZM2G044027 or GRMZM2G145460 or GRMZM2G044281 or GRMZM2G145460 or GRMZM2G000632 or GRMZM2G145460 or GRMZM2G038598 or GRMZM2G145460 or GRMZM2G149224 or GRMZM2G145460 or GRMZM2G161233 or GRMZM2G145460 or GRMZM2G157772 or GRMZM2G145460 or GRMZM2G136439 or GRMZM2G145460 or GRMZM2G469523 or GRMZM2G145460 or GRMZM2G300412 or GRMZM2G177373 or GRMZM2G455306 or GRMZM2G177373 or GRMZM2G115124 or GRMZM2G177373 or GRMZM2G029856 or GRMZM2G177373 or GRMZM5G830983 or GRMZM2G177373 or GRMZM2G347717 or GRMZM2G177373 or GRMZM2G166767 or GRMZM2G177373 or GRMZM2G165357 or GRMZM2G177373 or GRMZM2G017678 or GRMZM2G177373 or GRMZM2G007404 or GRMZM2G177373 or GRMZM2G370048 or GRMZM2G177373 or GRMZM2G138410 or GRMZM2G177373 or GRMZM2G382038 or GRMZM2G177373 or GRMZM2G429118 or GRMZM2G177373 or GRMZM2G052336 or GRMZM2G177373 or GRMZM2G007195 or GRMZM2G177373 or GRMZM2G072911 or GRMZM2G177373 or GRMZM2G180922 or GRMZM2G177373 or GRMZM2G110558 or GRMZM2G177373 or GRMZM2G143651 or GRMZM2G177373 or GRMZM2G171662 or GRMZM2G177373 or GRMZM2G052357 or GRMZM2G177373 or GRMZM2G042179 or GRMZM2G177373 or GRMZM2G381473 or GRMZM2G177373 or GRMZM2G359234 or GRMZM2G177373 or gpm461b or GRMZM2G177373 or GRMZM2G170336 or GRMZM2G177373 or GRMZM2G044027 or GRMZM2G177373 or GRMZM2G044281 or GRMZM2G177373 or GRMZM2G000632 or GRMZM2G177373 or GRMZM2G038598 or GRMZM2G177373 or GRMZM2G149224 or GRMZM2G177373 or GRMZM2G161233 or GRMZM2G177373 or GRMZM2G157772 or GRMZM2G177373 or GRMZM2G136439 or GRMZM2G177373 or GRMZM2G469523 or GRMZM2G177373 or GRMZM2G300412 or GRMZM2G455306 or GRMZM2G115124 or GRMZM2G455306 or GRMZM2G029856 or GRMZM2G455306 or GRMZM5G830983 or GRMZM2G455306 or GRMZM2G347717 or GRMZM2G455306 or GRMZM2G166767 or GRMZM2G455306 or GRMZM2G165357 or GRMZM2G455306 or GRMZM2G017678 or GRMZM2G455306 or GRMZM2G007404 or GRMZM2G455306 or GRMZM2G370048 or GRMZM2G455306 or GRMZM2G138410 or GRMZM2G455306 or GRMZM2G382038 or GRMZM2G455306 or GRMZM2G429118 or GRMZM2G455306 or GRMZM2G052336 or GRMZM2G455306 or GRMZM2G007195 or GRMZM2G455306 or GRMZM2G072911 or GRMZM2G455306 or GRMZM2G180922 or GRMZM2G455306 or GRMZM2G110558 or GRMZM2G455306 or GRMZM2G143651 or GRMZM2G455306 or GRMZM2G171662 or GRMZM2G455306 or GRMZM2G052357 or GRMZM2G455306 or GRMZM2G042179 or GRMZM2G455306 or GRMZM2G381473 or GRMZM2G455306 or GRMZM2G359234 or GRMZM2G455306 or gpm461b or GRMZM2G455306 or GRMZM2G170336 or GRMZM2G455306 or GRMZM2G044027 or GRMZM2G455306 or GRMZM2G044281 or GRMZM2G455306 or GRMZM2G000632 or GRMZM2G455306 or GRMZM2G038598 or GRMZM2G455306 or GRMZM2G149224 or GRMZM2G455306 or GRMZM2G161233 or GRMZM2G455306 or GRMZM2G157772 or GRMZM2G455306 or GRMZM2G136439 or GRMZM2G455306 or GRMZM2G469523 or GRMZM2G455306 or GRMZM2G300412 or GRMZM2G115124 or GRMZM2G029856 or GRMZM2G115124 or GRMZM5G830983 or GRMZM2G115124 or GRMZM2G347717 or GRMZM2G115124 or GRMZM2G166767 or GRMZM2G115124 or GRMZM2G165357 or GRMZM2G115124 or GRMZM2G017678 or GRMZM2G115124 or GRMZM2G007404 or GRMZM2G115124 or GRMZM2G370048 or GRMZM2G115124 or GRMZM2G138410 or GRMZM2G115124 or GRMZM2G382038 or GRMZM2G115124 or GRMZM2G429118 or GRMZM2G115124 or GRMZM2G052336 or GRMZM2G115124 or GRMZM2G007195 or GRMZM2G115124 or GRMZM2G072911 or GRMZM2G115124 or GRMZM2G180922 or GRMZM2G115124 or GRMZM2G110558 or GRMZM2G115124 or GRMZM2G143651 or GRMZM2G115124 or GRMZM2G171662 or GRMZM2G115124 or GRMZM2G052357 or GRMZM2G115124 or GRMZM2G042179 or GRMZM2G115124 or GRMZM2G381473 or GRMZM2G115124 or GRMZM2G359234 or GRMZM2G115124 or gpm461b or GRMZM2G115124 or GRMZM2G170336 or GRMZM2G115124 or GRMZM2G044027 or GRMZM2G115124 or GRMZM2G044281 or GRMZM2G115124 or GRMZM2G000632 or GRMZM2G115124 or GRMZM2G038598 or GRMZM2G115124 or GRMZM2G149224 or GRMZM2G115124 or GRMZM2G161233 or GRMZM2G115124 or GRMZM2G157772 or GRMZM2G115124 or GRMZM2G136439 or GRMZM2G115124 or GRMZM2G469523 or GRMZM2G115124 or GRMZM2G300412 or GRMZM2G029856 or GRMZM5G830983 or GRMZM2G029856 or GRMZM2G347717 or GRMZM2G029856 or GRMZM2G166767 or GRMZM2G029856 or GRMZM2G165357 or GRMZM2G029856 or GRMZM2G017678 or GRMZM2G029856 or GRMZM2G007404 or GRMZM2G029856 or GRMZM2G370048 or GRMZM2G029856 or GRMZM2G138410 or GRMZM2G029856 or GRMZM2G382038 or GRMZM2G029856 or GRMZM2G429118 or GRMZM2G029856 or GRMZM2G052336 or GRMZM2G029856 or GRMZM2G007195 or GRMZM2G029856 or GRMZM2G072911 or GRMZM2G029856 or GRMZM2G180922 or GRMZM2G029856 or GRMZM2G110558 or GRMZM2G029856 or GRMZM2G143651 or GRMZM2G029856 or GRMZM2G171662 or GRMZM2G029856 or GRMZM2G052357 or GRMZM2G029856 or GRMZM2G042179 or GRMZM2G029856 or GRMZM2G381473 or GRMZM2G029856 or GRMZM2G359234 or GRMZM2G029856 or gpm461b or GRMZM2G029856 or GRMZM2G170336 or GRMZM2G029856 or GRMZM2G044027 or GRMZM2G029856 or GRMZM2G044281 or GRMZM2G029856 or GRMZM2G000632 or GRMZM2G029856 or GRMZM2G038598 or GRMZM2G029856 or GRMZM2G149224 or GRMZM2G029856 or GRMZM2G161233 or GRMZM2G029856 or GRMZM2G157772 or GRMZM2G029856 or GRMZM2G136439 or GRMZM2G029856 or GRMZM2G469523 or GRMZM2G029856 or GRMZM2G300412 or GRMZM5G830983 or GRMZM2G347717 or GRMZM5G830983 or GRMZM2G166767 or GRMZM5G830983 or GRMZM2G165357 or GRMZM5G830983 or GRMZM2G017678 or GRMZM5G830983 or GRMZM2G007404 or GRMZM5G830983 or GRMZM2G370048 or GRMZM5G830983 or GRMZM2G138410 or GRMZM5G830983 or GRMZM2G382038 or GRMZM5G830983 or GRMZM2G429118 or GRMZM5G830983 or GRMZM2G052336 or GRMZM5G830983 or GRMZM2G007195 or GRMZM5G830983 or GRMZM2G072911 or GRMZM5G830983 or GRMZM2G180922 or GRMZM5G830983 or GRMZM2G110558 or GRMZM5G830983 or GRMZM2G143651 or GRMZM5G830983 or GRMZM2G171662 or GRMZM5G830983 or GRMZM2G052357 or GRMZM5G830983 or GRMZM2G042179 or GRMZM5G830983 or GRMZM2G381473 or GRMZM5G830983 or GRMZM2G359234 or GRMZM5G830983 or gpm461b or GRMZM5G830983 or GRMZM2G170336 or GRMZM5G830983 or GRMZM2G044027 or GRMZM5G830983 or GRMZM2G044281 or GRMZM5G830983 or GRMZM2G000632 or GRMZM5G830983 or GRMZM2G038598 or GRMZM5G830983 or GRMZM2G149224 or GRMZM5G830983 or GRMZM2G161233 or GRMZM5G830983 or GRMZM2G157772 or GRMZM5G830983 or GRMZM2G136439 or GRMZM5G830983 or GRMZM2G469523 or GRMZM5G830983 or GRMZM2G300412 or GRMZM2G347717 or GRMZM2G166767 or GRMZM2G347717 or GRMZM2G165357 or GRMZM2G347717 or GRMZM2G017678 or GRMZM2G347717 or GRMZM2G007404 or GRMZM2G347717 or GRMZM2G370048 or GRMZM2G347717 or GRMZM2G138410 or GRMZM2G347717 or GRMZM2G382038 or GRMZM2G347717 or GRMZM2G429118 or GRMZM2G347717 or GRMZM2G052336 or GRMZM2G347717 or GRMZM2G007195 or GRMZM2G347717 or GRMZM2G072911 or GRMZM2G347717 or GRMZM2G180922 or GRMZM2G347717 or GRMZM2G110558 or GRMZM2G347717 or GRMZM2G143651 or GRMZM2G347717 or GRMZM2G171662 or GRMZM2G347717 or GRMZM2G052357 or GRMZM2G347717 or GRMZM2G042179 or GRMZM2G347717 or GRMZM2G381473 or GRMZM2G347717 or GRMZM2G359234 or GRMZM2G347717 or gpm461b or GRMZM2G347717 or GRMZM2G170336 or GRMZM2G347717 or GRMZM2G044027 or GRMZM2G347717 or GRMZM2G044281 or GRMZM2G347717 or GRMZM2G000632 or GRMZM2G347717 or GRMZM2G038598 or GRMZM2G347717 or GRMZM2G149224 or GRMZM2G347717 or GRMZM2G161233 or GRMZM2G347717 or GRMZM2G157772 or GRMZM2G347717 or GRMZM2G136439 or GRMZM2G347717 or GRMZM2G469523 or GRMZM2G347717 or GRMZM2G300412 or GRMZM2G166767 or GRMZM2G165357 or GRMZM2G166767 or GRMZM2G017678 or GRMZM2G166767 or GRMZM2G007404 or GRMZM2G166767 or GRMZM2G370048 or GRMZM2G166767 or GRMZM2G138410 or GRMZM2G166767 or GRMZM2G382038 or GRMZM2G166767 or GRMZM2G429118 or GRMZM2G166767 or GRMZM2G052336 or GRMZM2G166767 or GRMZM2G007195 or GRMZM2G166767 or GRMZM2G072911 or GRMZM2G166767 or GRMZM2G180922 or GRMZM2G166767 or GRMZM2G110558 or GRMZM2G166767 or GRMZM2G143651 or GRMZM2G166767 or GRMZM2G171662 or GRMZM2G166767 or GRMZM2G052357 or GRMZM2G166767 or GRMZM2G042179 or GRMZM2G166767 or GRMZM2G381473 or GRMZM2G166767 or GRMZM2G359234 or GRMZM2G166767 or gpm461b or GRMZM2G166767 or GRMZM2G170336 or GRMZM2G166767 or GRMZM2G044027 or GRMZM2G166767 or GRMZM2G044281 or GRMZM2G166767 or GRMZM2G000632 or GRMZM2G166767 or GRMZM2G038598 or GRMZM2G166767 or GRMZM2G149224 or GRMZM2G166767 or GRMZM2G161233 or GRMZM2G166767 or GRMZM2G157772 or GRMZM2G166767 or GRMZM2G136439 or GRMZM2G166767 or GRMZM2G469523 or GRMZM2G166767 or GRMZM2G300412 or GRMZM2G165357 or GRMZM2G017678 or GRMZM2G165357 or GRMZM2G007404 or GRMZM2G165357 or GRMZM2G370048 or GRMZM2G165357 or GRMZM2G138410 or GRMZM2G165357 or GRMZM2G382038 or GRMZM2G165357 or GRMZM2G429118 or GRMZM2G165357 or GRMZM2G052336 or GRMZM2G165357 or GRMZM2G007195 or GRMZM2G165357 or GRMZM2G072911 or GRMZM2G165357 or GRMZM2G180922 or GRMZM2G165357 or GRMZM2G110558 or GRMZM2G165357 or GRMZM2G143651 or GRMZM2G165357 or GRMZM2G171662 or GRMZM2G165357 or GRMZM2G052357 or GRMZM2G165357 or GRMZM2G042179 or GRMZM2G165357 or GRMZM2G381473 or GRMZM2G165357 or GRMZM2G359234 or GRMZM2G165357 or gpm461b or GRMZM2G165357 or GRMZM2G170336 or GRMZM2G165357 or GRMZM2G044027 or GRMZM2G165357 or GRMZM2G044281 or GRMZM2G165357 or GRMZM2G000632 or GRMZM2G165357 or GRMZM2G038598 or GRMZM2G165357 or GRMZM2G149224 or GRMZM2G165357 or GRMZM2G161233 or GRMZM2G165357 or GRMZM2G157772 or GRMZM2G165357 or GRMZM2G136439 or GRMZM2G165357 or GRMZM2G469523 or GRMZM2G165357 or GRMZM2G300412 or GRMZM2G017678 or GRMZM2G007404 or GRMZM2G017678 or GRMZM2G370048 or GRMZM2G017678 or GRMZM2G138410 or GRMZM2G017678 or GRMZM2G382038 or GRMZM2G017678 or GRMZM2G429118 or GRMZM2G017678 or GRMZM2G052336 or GRMZM2G017678 or GRMZM2G007195 or GRMZM2G017678 or GRMZM2G072911 or GRMZM2G017678 or GRMZM2G180922 or GRMZM2G017678 or GRMZM2G110558 or GRMZM2G017678 or GRMZM2G143651 or GRMZM2G017678 or GRMZM2G171662 or GRMZM2G017678 or GRMZM2G052357 or GRMZM2G017678 or GRMZM2G042179 or GRMZM2G017678 or GRMZM2G381473 or GRMZM2G017678 or GRMZM2G359234 or GRMZM2G017678 or gpm461b or GRMZM2G017678 or GRMZM2G170336 or GRMZM2G017678 or GRMZM2G044027 or GRMZM2G017678 or GRMZM2G044281 or GRMZM2G017678 or GRMZM2G000632 or GRMZM2G017678 or GRMZM2G038598 or GRMZM2G017678 or GRMZM2G149224 or GRMZM2G017678 or GRMZM2G161233 or GRMZM2G017678 or GRMZM2G157772 or GRMZM2G017678 or GRMZM2G136439 or GRMZM2G017678 or GRMZM2G469523 or GRMZM2G017678 or GRMZM2G300412 or GRMZM2G007404 or GRMZM2G370048 or GRMZM2G007404 or GRMZM2G138410 or GRMZM2G007404 or GRMZM2G382038 or GRMZM2G007404 or GRMZM2G429118 or GRMZM2G007404 or GRMZM2G052336 or GRMZM2G007404 or GRMZM2G007195 or GRMZM2G007404 or GRMZM2G072911 or GRMZM2G007404 or GRMZM2G180922 or GRMZM2G007404 or GRMZM2G110558 or GRMZM2G007404 or GRMZM2G143651 or GRMZM2G007404 or GRMZM2G171662 or GRMZM2G007404 or GRMZM2G052357 or GRMZM2G007404 or GRMZM2G042179 or GRMZM2G007404 or GRMZM2G381473 or GRMZM2G007404 or GRMZM2G359234 or GRMZM2G007404 or gpm461b or GRMZM2G007404 or GRMZM2G170336 or GRMZM2G007404 or GRMZM2G044027 or GRMZM2G007404 or GRMZM2G044281 or GRMZM2G007404 or GRMZM2G000632 or GRMZM2G007404 or GRMZM2G038598 or GRMZM2G007404 or GRMZM2G149224 or GRMZM2G007404 or GRMZM2G161233 or GRMZM2G007404 or GRMZM2G157772 or GRMZM2G007404 or GRMZM2G136439 or GRMZM2G007404 or GRMZM2G469523 or GRMZM2G007404 or GRMZM2G300412 or GRMZM2G370048 or GRMZM2G138410 or GRMZM2G370048 or GRMZM2G382038 or GRMZM2G370048 or GRMZM2G429118 or GRMZM2G370048 or GRMZM2G052336 or GRMZM2G370048 or GRMZM2G007195 or GRMZM2G370048 or GRMZM2G072911 or GRMZM2G370048 or GRMZM2G180922 or GRMZM2G370048 or GRMZM2G110558 or GRMZM2G370048 or GRMZM2G143651 or GRMZM2G370048 or GRMZM2G171662 or GRMZM2G370048 or GRMZM2G052357 or GRMZM2G370048 or GRMZM2G042179 or GRMZM2G370048 or GRMZM2G381473 or GRMZM2G370048 or GRMZM2G359234 or GRMZM2G370048 or gpm461b or GRMZM2G370048 or GRMZM2G170336 or GRMZM2G370048 or GRMZM2G044027 or GRMZM2G370048 or GRMZM2G044281 or GRMZM2G370048 or GRMZM2G000632 or GRMZM2G370048 or GRMZM2G038598 or GRMZM2G370048 or GRMZM2G149224 or GRMZM2G370048 or GRMZM2G161233 or GRMZM2G370048 or GRMZM2G157772 or GRMZM2G370048 or GRMZM2G136439 or GRMZM2G370048 or GRMZM2G469523 or GRMZM2G370048 or GRMZM2G300412 or GRMZM2G138410 or GRMZM2G382038 or GRMZM2G138410 or GRMZM2G429118 or GRMZM2G138410 or GRMZM2G052336 or GRMZM2G138410 or GRMZM2G007195 or GRMZM2G138410 or GRMZM2G072911 or GRMZM2G138410 or GRMZM2G180922 or GRMZM2G138410 or GRMZM2G110558 or GRMZM2G138410 or GRMZM2G143651 or GRMZM2G138410 or GRMZM2G171662 or GRMZM2G138410 or GRMZM2G052357 or GRMZM2G138410 or GRMZM2G042179 or GRMZM2G138410 or GRMZM2G381473 or GRMZM2G138410 or GRMZM2G359234 or GRMZM2G138410 or gpm461b or GRMZM2G138410 or GRMZM2G170336 or GRMZM2G138410 or GRMZM2G044027 or GRMZM2G138410 or GRMZM2G044281 or GRMZM2G138410 or GRMZM2G000632 or GRMZM2G138410 or GRMZM2G038598 or GRMZM2G138410 or GRMZM2G149224 or GRMZM2G138410 or GRMZM2G161233 or GRMZM2G138410 or GRMZM2G157772 or GRMZM2G138410 or GRMZM2G136439 or GRMZM2G138410 or GRMZM2G469523 or GRMZM2G138410 or GRMZM2G300412 or GRMZM2G382038 or GRMZM2G429118 or GRMZM2G382038 or GRMZM2G052336 or GRMZM2G382038 or GRMZM2G007195 or GRMZM2G382038 or GRMZM2G072911 or GRMZM2G382038 or GRMZM2G180922 or GRMZM2G382038 or GRMZM2G110558 or GRMZM2G382038 or GRMZM2G143651 or GRMZM2G382038 or GRMZM2G171662 or GRMZM2G382038 or GRMZM2G052357 or GRMZM2G382038 or GRMZM2G042179 or GRMZM2G382038 or GRMZM2G381473 or GRMZM2G382038 or GRMZM2G359234 or GRMZM2G382038 or gpm461b or GRMZM2G382038 or GRMZM2G170336 or GRMZM2G382038 or GRMZM2G044027 or GRMZM2G382038 or GRMZM2G044281 or GRMZM2G382038 or GRMZM2G000632 or GRMZM2G382038 or GRMZM2G038598 or GRMZM2G382038 or GRMZM2G149224 or GRMZM2G382038 or GRMZM2G161233 or GRMZM2G382038 or GRMZM2G157772 or GRMZM2G382038 or GRMZM2G136439 or GRMZM2G382038 or GRMZM2G469523 or GRMZM2G382038 or GRMZM2G300412 or GRMZM2G429118 or GRMZM2G052336 or GRMZM2G429118 or GRMZM2G007195 or GRMZM2G429118 or GRMZM2G072911 or GRMZM2G429118 or GRMZM2G180922 or GRMZM2G429118 or GRMZM2G110558 or GRMZM2G429118 or GRMZM2G143651 or GRMZM2G429118 or GRMZM2G171662 or GRMZM2G429118 or GRMZM2G052357 or GRMZM2G429118 or GRMZM2G042179 or GRMZM2G429118 or GRMZM2G381473 or GRMZM2G429118 or GRMZM2G359234 or GRMZM2G429118 or gpm461b or GRMZM2G429118 or GRMZM2G170336 or GRMZM2G429118 or GRMZM2G044027 or GRMZM2G429118 or GRMZM2G044281 or GRMZM2G429118 or GRMZM2G000632 or GRMZM2G429118 or GRMZM2G038598 or GRMZM2G429118 or GRMZM2G149224 or GRMZM2G429118 or GRMZM2G161233 or GRMZM2G429118 or GRMZM2G157772 or GRMZM2G429118 or GRMZM2G136439 or GRMZM2G429118 or GRMZM2G469523 or GRMZM2G429118 or GRMZM2G300412 or GRMZM2G052336 or GRMZM2G007195 or GRMZM2G052336 or GRMZM2G072911 or GRMZM2G052336 or GRMZM2G180922 or GRMZM2G052336 or GRMZM2G110558 or GRMZM2G052336 or GRMZM2G143651 or GRMZM2G052336 or GRMZM2G171662 or GRMZM2G052336 or GRMZM2G052357 or GRMZM2G052336 or GRMZM2G042179 or GRMZM2G052336 or GRMZM2G381473 or GRMZM2G052336 or GRMZM2G359234 or GRMZM2G052336 or gpm461b or GRMZM2G052336 or GRMZM2G170336 or GRMZM2G052336 or GRMZM2G044027 or GRMZM2G052336 or GRMZM2G044281 or GRMZM2G052336 or GRMZM2G000632 or GRMZM2G052336 or GRMZM2G038598 or GRMZM2G052336 or GRMZM2G149224 or GRMZM2G052336 or GRMZM2G161233 or GRMZM2G052336 or GRMZM2G157772 or GRMZM2G052336 or GRMZM2G136439 or GRMZM2G052336 or GRMZM2G469523 or GRMZM2G052336 or GRMZM2G300412 or GRMZM2G007195 or GRMZM2G072911 or GRMZM2G007195 or GRMZM2G180922 or GRMZM2G007195 or GRMZM2G110558 or GRMZM2G007195 or GRMZM2G143651 or GRMZM2G007195 or GRMZM2G171662 or GRMZM2G007195 or GRMZM2G052357 or GRMZM2G007195 or GRMZM2G042179 or GRMZM2G007195 or GRMZM2G381473 or GRMZM2G007195 or GRMZM2G359234 or GRMZM2G007195 or gpm461b or GRMZM2G007195 or GRMZM2G170336 or GRMZM2G007195 or GRMZM2G044027 or GRMZM2G007195 or GRMZM2G044281 or GRMZM2G007195 or GRMZM2G000632 or GRMZM2G007195 or GRMZM2G038598 or GRMZM2G007195 or GRMZM2G149224 or GRMZM2G007195 or GRMZM2G161233 or GRMZM2G007195 or GRMZM2G157772 or GRMZM2G007195 or GRMZM2G136439 or GRMZM2G007195 or GRMZM2G469523 or GRMZM2G007195 or GRMZM2G300412 or GRMZM2G072911 or GRMZM2G180922 or GRMZM2G072911 or GRMZM2G110558 or GRMZM2G072911 or GRMZM2G143651 or GRMZM2G072911 or GRMZM2G171662 or GRMZM2G072911 or GRMZM2G052357 or GRMZM2G072911 or GRMZM2G042179 or GRMZM2G072911 or GRMZM2G381473 or GRMZM2G072911 or GRMZM2G359234 or GRMZM2G072911 or gpm461b or GRMZM2G072911 or GRMZM2G170336 or GRMZM2G072911 or GRMZM2G044027 or GRMZM2G072911 or GRMZM2G044281 or GRMZM2G072911 or GRMZM2G000632 or GRMZM2G072911 or GRMZM2G038598 or GRMZM2G072911 or GRMZM2G149224 or GRMZM2G072911 or GRMZM2G161233 or GRMZM2G072911 or GRMZM2G157772 or GRMZM2G072911 or GRMZM2G136439 or GRMZM2G072911 or GRMZM2G469523 or GRMZM2G072911 or GRMZM2G300412 or GRMZM2G180922 or GRMZM2G110558 or GRMZM2G180922 or GRMZM2G143651 or GRMZM2G180922 or GRMZM2G171662 or GRMZM2G180922 or GRMZM2G052357 or GRMZM2G180922 or GRMZM2G042179 or GRMZM2G180922 or GRMZM2G381473 or GRMZM2G180922 or GRMZM2G359234 or GRMZM2G180922 or gpm461b or GRMZM2G180922 or GRMZM2G170336 or GRMZM2G180922 or GRMZM2G044027 or GRMZM2G180922 or GRMZM2G044281 or GRMZM2G180922 or GRMZM2G000632 or GRMZM2G180922 or GRMZM2G038598 or GRMZM2G180922 or GRMZM2G149224 or GRMZM2G180922 or GRMZM2G161233 or GRMZM2G180922 or GRMZM2G157772 or GRMZM2G180922 or GRMZM2G136439 or GRMZM2G180922 or GRMZM2G469523 or GRMZM2G180922 or GRMZM2G300412 or GRMZM2G110558 or GRMZM2G143651 or GRMZM2G110558 or GRMZM2G171662 or GRMZM2G110558 or GRMZM2G052357 or GRMZM2G110558 or GRMZM2G042179 or GRMZM2G110558 or GRMZM2G381473 or GRMZM2G110558 or GRMZM2G359234 or GRMZM2G110558 or gpm461b or GRMZM2G110558 or GRMZM2G170336 or GRMZM2G110558 or GRMZM2G044027 or GRMZM2G110558 or GRMZM2G044281 or GRMZM2G110558 or GRMZM2G000632 or GRMZM2G110558 or GRMZM2G038598 or GRMZM2G110558 or GRMZM2G149224 or GRMZM2G110558 or GRMZM2G161233 or GRMZM2G110558 or GRMZM2G157772 or GRMZM2G110558 or GRMZM2G136439 or GRMZM2G110558 or GRMZM2G469523 or GRMZM2G110558 or GRMZM2G300412 or GRMZM2G143651 or GRMZM2G171662 or GRMZM2G143651 or GRMZM2G052357 or GRMZM2G143651 or GRMZM2G042179 or GRMZM2G143651 or GRMZM2G381473 or GRMZM2G143651 or GRMZM2G359234 or GRMZM2G143651 or gpm461b or GRMZM2G143651 or GRMZM2G170336 or GRMZM2G143651 or GRMZM2G044027 or GRMZM2G143651 or GRMZM2G044281 or GRMZM2G143651 or GRMZM2G000632 or GRMZM2G143651 or GRMZM2G038598 or GRMZM2G143651 or GRMZM2G149224 or GRMZM2G143651 or GRMZM2G161233 or GRMZM2G143651 or GRMZM2G157772 or GRMZM2G143651 or GRMZM2G136439 or GRMZM2G143651 or GRMZM2G469523 or GRMZM2G143651 or GRMZM2G300412 or GRMZM2G171662 or GRMZM2G052357 or GRMZM2G171662 or GRMZM2G042179 or GRMZM2G171662 or GRMZM2G381473 or GRMZM2G171662 or GRMZM2G359234 or GRMZM2G171662 or gpm461b or GRMZM2G171662 or GRMZM2G170336 or GRMZM2G171662 or GRMZM2G044027 or GRMZM2G171662 or GRMZM2G044281 or GRMZM2G171662 or GRMZM2G000632 or GRMZM2G171662 or GRMZM2G038598 or GRMZM2G171662 or GRMZM2G149224 or GRMZM2G171662 or GRMZM2G161233 or GRMZM2G171662 or GRMZM2G157772 or GRMZM2G171662 or GRMZM2G136439 or GRMZM2G171662 or GRMZM2G469523 or GRMZM2G171662 or GRMZM2G300412 or GRMZM2G052357 or GRMZM2G042179 or GRMZM2G052357 or GRMZM2G381473 or GRMZM2G052357 or GRMZM2G359234 or GRMZM2G052357 or gpm461b or GRMZM2G052357 or GRMZM2G170336 or GRMZM2G052357 or GRMZM2G044027 or GRMZM2G052357 or GRMZM2G044281 or GRMZM2G052357 or GRMZM2G000632 or GRMZM2G052357 or GRMZM2G038598 or GRMZM2G052357 or GRMZM2G149224 or GRMZM2G052357 or GRMZM2G161233 or GRMZM2G052357 or GRMZM2G157772 or GRMZM2G052357 or GRMZM2G136439 or GRMZM2G052357 or GRMZM2G469523 or GRMZM2G052357 or GRMZM2G300412 or GRMZM2G042179 or GRMZM2G381473 or GRMZM2G042179 or GRMZM2G359234 or GRMZM2G042179 or gpm461b or GRMZM2G042179 or GRMZM2G170336 or GRMZM2G042179 or GRMZM2G044027 or GRMZM2G042179 or GRMZM2G044281 or GRMZM2G042179 or GRMZM2G000632 or GRMZM2G042179 or GRMZM2G038598 or GRMZM2G042179 or GRMZM2G149224 or GRMZM2G042179 or GRMZM2G161233 or GRMZM2G042179 or GRMZM2G157772 or GRMZM2G042179 or GRMZM2G136439 or GRMZM2G042179 or GRMZM2G469523 or GRMZM2G042179 or GRMZM2G300412 or GRMZM2G381473 or GRMZM2G359234 or GRMZM2G381473 or gpm461b or GRMZM2G381473 or GRMZM2G170336 or GRMZM2G381473 or GRMZM2G044027 or GRMZM2G381473 or GRMZM2G044281 or GRMZM2G381473 or GRMZM2G000632 or GRMZM2G381473 or GRMZM2G038598 or GRMZM2G381473 or GRMZM2G149224 or GRMZM2G381473 or GRMZM2G161233 or GRMZM2G381473 or GRMZM2G157772 or GRMZM2G381473 or GRMZM2G136439 or GRMZM2G381473 or GRMZM2G469523 or GRMZM2G381473 or GRMZM2G300412 or GRMZM2G359234 or gpm461b or GRMZM2G359234 or GRMZM2G170336 or GRMZM2G359234 or GRMZM2G044027 or GRMZM2G359234 or GRMZM2G044281 or GRMZM2G359234 or GRMZM2G000632 or GRMZM2G359234 or GRMZM2G038598 or GRMZM2G359234 or GRMZM2G149224 or GRMZM2G359234 or GRMZM2G161233 or GRMZM2G359234 or GRMZM2G157772 or GRMZM2G359234 or GRMZM2G136439 or GRMZM2G359234 or GRMZM2G469523 or GRMZM2G359234 or GRMZM2G300412 or gpm461b or GRMZM2G170336 or gpm461b or GRMZM2G044027 or gpm461b or GRMZM2G044281 or gpm461b or GRMZM2G000632 or gpm461b or GRMZM2G038598 or gpm461b or GRMZM2G149224 or gpm461b or GRMZM2G161233 or gpm461b or GRMZM2G157772 or gpm461b or GRMZM2G136439 or gpm461b or GRMZM2G469523 or gpm461b or GRMZM2G300412 or GRMZM2G170336 or GRMZM2G044027 or GRMZM2G170336 or GRMZM2G044281 or GRMZM2G170336 or GRMZM2G000632 or GRMZM2G170336 or GRMZM2G038598 or GRMZM2G170336 or GRMZM2G149224 or GRMZM2G170336 or GRMZM2G161233 or GRMZM2G170336 or GRMZM2G157772 or GRMZM2G170336 or GRMZM2G136439 or GRMZM2G170336 or GRMZM2G469523 or GRMZM2G170336 or GRMZM2G300412 or GRMZM2G044027 or GRMZM2G044281 or GRMZM2G044027 or GRMZM2G000632 or GRMZM2G044027 or GRMZM2G038598 or GRMZM2G044027 or GRMZM2G149224 or GRMZM2G044027 or GRMZM2G161233 or GRMZM2G044027 or GRMZM2G157772 or GRMZM2G044027 or GRMZM2G136439 or GRMZM2G044027 or GRMZM2G469523 or GRMZM2G044027 or GRMZM2G300412 or GRMZM2G044281 or GRMZM2G000632 or GRMZM2G044281 or GRMZM2G038598 or GRMZM2G044281 or GRMZM2G149224 or GRMZM2G044281 or GRMZM2G161233 or GRMZM2G044281 or GRMZM2G157772 or GRMZM2G044281 or GRMZM2G136439 or GRMZM2G044281 or GRMZM2G469523 or GRMZM2G044281 or GRMZM2G300412 or GRMZM2G000632 or GRMZM2G038598 or GRMZM2G000632 or GRMZM2G149224 or GRMZM2G000632 or GRMZM2G161233 or GRMZM2G000632 or GRMZM2G157772 or GRMZM2G000632 or GRMZM2G136439 or GRMZM2G000632 or GRMZM2G469523 or GRMZM2G000632 or GRMZM2G300412 or GRMZM2G038598 or GRMZM2G149224 or GRMZM2G038598 or GRMZM2G161233 or GRMZM2G038598 or GRMZM2G157772 or GRMZM2G038598 or GRMZM2G136439 or GRMZM2G038598 or GRMZM2G469523 or GRMZM2G038598 or GRMZM2G300412 or GRMZM2G149224 or GRMZM2G161233 or GRMZM2G149224 or GRMZM2G157772 or GRMZM2G149224 or GRMZM2G136439 or GRMZM2G149224 or GRMZM2G469523 or GRMZM2G149224 or GRMZM2G300412 or GRMZM2G161233 or GRMZM2G157772 or GRMZM2G161233 or GRMZM2G136439 or GRMZM2G161233 or GRMZM2G469523 or GRMZM2G161233 or GRMZM2G300412 or GRMZM2G157772 or GRMZM2G136439 or GRMZM2G157772 or GRMZM2G469523 or GRMZM2G157772 or GRMZM2G300412 or GRMZM2G136439 or GRMZM2G469523 or GRMZM2G136439 or GRMZM2G300412 or GRMZM2G469523 or GRMZM2G300412.
- dTDP-D-Glucose → 4,6-Dideoxy-4-Oxo-dTDP-D-Glucose + H2O in the compartment p. dTDPglucose 4,6-hydro-lyase (fwd), encoded by GRMZM2G044027 or GRMZM2G347717.
- 4,6-Dideoxy-4-Oxo-dTDP-D-Glucose + H2O → dTDP-D-Glucose in the compartment p. dTDPglucose 4,6-hydro-lyase (rev), encoded by GRMZM2G044027 or GRMZM2G347717.
- dTDP-D-Glucose → 4,6-Dideoxy-4-Oxo-dTDP-D-Glucose + H2O in the q. dTDPglucose 4,6-hydro-lyase (fwd), encoded by GRMZM2G044027 or GRMZM2G347717.
- 4,6-Dideoxy-4-Oxo-dTDP-D-Glucose + H2O → dTDP-D-Glucose in the q. dTDPglucose 4,6-hydro-lyase (rev), encoded by GRMZM2G044027 or GRMZM2G347717.